# Sulfur relay system - Pseudomonas putida NBRC 14164
KEGG pathway ppun04122
Organism: Pseudomonas putida NBRC 14164 (Prokaryotes > Bacteria > other Gammaproteobacteria > Pseudomonas)
The steps and any description are KEGG's general ones. This genome's genes are matched to them by orthology.
Class: Genetic Information Processing > Folding, sorting and degradation

[Interactions and regulation (reference wiring, genes placed by orthology)]
* iscS/PP4_19750 [iscS] activates rhdA/PP4_51820 [TST].
* iscS/PP4_19750 [iscS] activates tusA/PP4_11720 [tusA].
* tusA/PP4_11720 [tusA] activates tusD.
* tusD activates tusC and tusE.
* tusE activates mnmA by binding.
* moaD binds moeB.
* moaD activates moaE.
* iscS/PP4_19750 [iscS] activates moeB.
* tusB activates tusC.
* iscS/PP4_19750 [iscS] activates thiI.

[Genes]
* PP4_19750: cysteine desulfurase [K04487; EC 2.8.1.7]
* iscS (PP4_44330): cysteine desulfurase IscS [K04487; EC 2.8.1.7]
* rhdA (PP4_49740): thiosulfate sulfurtransferase RhdA [K01011; EC 2.8.1.1, 2.8.1.2]
* PP4_51820: putative thiosulfate sulfurtransferase [K01011; EC 2.8.1.1, 2.8.1.2]
* PP4_11720: hypothetical protein [K04085; EC 2.8.1.-]
* tusA (PP4_37330): sulfurtransferase TusA [K04085; EC 2.8.1.-]
* tusB (PP4_17580): TusB protein [K07237]
* tusC (PP4_17590): TusC protein [K07236]
* tusD (PP4_17600): sulfurtransferase TusD [K07235; EC 2.8.1.-]
* tusE (PP4_17570): sulfurtransferase TusE [K11179; EC 2.8.1.-]
* mnmA (PP4_17390): tRNA-specific 2-thiouridylase MnmA [K00566; EC 2.8.1.13]
* moaE (PP4_08060): molybdopterin synthase catalytic subunit [K03635; EC 2.8.1.12]
* moaA (PP4_12030): molybdenum cofactor biosynthesis protein MoaA [K03639; EC 4.1.99.22]
* PP4_38630: putative molybdenum cofactor biosynthesis protein [K03639; EC 4.1.99.22]
* moaD (PP4_08050): molybdopterin synthase sulfur carrier subunit [K03636]
* moeB (PP4_45440): molybdopterin synthase adenylyltransferase [K21029; EC 2.7.7.80]
* moaC (PP4_08040): molybdenum cofactor biosynthesis protein MoaC [K03637; EC 4.6.1.17]
* moaB (PP4_12010): molybdenum cofactor biosynthesis protein MoaB [K03638; EC 2.7.7.75]
* moaB (PP4_37270): molybdenum cofactor biosynthesis protein MoaB [K03638; EC 2.7.7.75]
* thiI (PP4_51110): tRNA sulfurtransferase [K03151; EC 2.8.1.4]
* thiS (PP4_51700): putative sulfur carrier protein ThiS [K03154]
